Path2Models BMID000000140888: Reactions with no subsystem (part 1 of 5)
Organism: Cyanothece sp. (strain PCC 7425 / ATCC 29141)
690 reactions and 608 genes.

reaction | equation | compartment | EC | gene rule | PMID
Coenzyme B:coenzyme M:methanophenazine oxidoreductase | coenzyme M + Coenzyme B <=> CoM-S-S-CoB(4-) | intracellular | 1.8.98.1 | Cyan7425_2526 | -
MNXR8196_i | methanophenazine + coenzyme M + coenzyme B(3-) <=> CoM-S-S-CoB(4-) + dihydromethanophenazine | intracellular | 1.8.98.1 | MetaCyc_GJDE_2352_MONOMER | -
citrate hydroxymutase | isocitrate(3-) <=> citrate | intracellular | 4.2.1.3 | Cyan7425_3206 | -
citrate oxaloacetate-lyase (forming acetate from the pro-S carboxymethyl group of citrate) | citrate <=> acetate + oxaloacetate | intracellular | 4.1.3.6 | Cyan7425_1665 | -
O3-acetyl-L-serine:thiosulfate 2-amino-2-carboxyethyltransferase (reducing, L-cysteine-forming) | H(+) + thioredoxin + trioxidosulfanidosulfate(1-) + O-acetyl-L-serine zwitterion <=> thioredoxin disulfide + acetate + L-cysteine zwitterion + HSO(3)(-) | intracellular | 2.5.1.47, 2.5.1.49, 4.2.99.8 | Cyan7425_2853 or Cyan7425_4559 or Cyan7425_5034 or Cyan7425_2860 | -
MNXR20754_i | H(+) + phenylmercury acetate <=> Hg(2+) + benzene + acetate | intracellular | 4.99.1.2 | - | -
MNXR32316_i | H(+) + S-adenosyl-L-homocysteine + acetate + precorrin-6A <=> precorrin-5(8-) + S-adenosyl-L-methionine + H2O | intracellular | 2.1.1.152 | MetaCyc_GJDE_1706_MONOMER | -
MNXR22520_i | H(+) + plastoquinol-9 + S-adenosyl-L-homocysteine <=> S-adenosyl-L-methionine + 2-methyl-6-solanyl-1,4-benzoquinol | intracellular | 2.1.1.- | MetaCyc_GJDE_3037_MONOMER | -
MNXR37623_i | H2O + 2-methyl-6-solanyl-1,4-benzoquinol <=> 5 H(+) + nonaprenyl-4-hydroxybenzoate | intracellular | - | - | -
MNXR23574_i | H(+) + 1,3,5-trimethoxybenzene + S-adenosyl-L-homocysteine <=> S-adenosyl-L-methionine + 3,5-dimethoxyphenol | intracellular | 2.1.1.- | MetaCyc_GJDE_242_MONOMER or MetaCyc_GJDE_498_MONOMER or MetaCyc_GJDE_2790_MONOMER | -
MNXR24845_i | S-adenosyl-L-homocysteine + N7-methylguanine46 in tRNA <=> guanine46 in tRNA + S-adenosyl-L-methionine | intracellular | 2.1.1.33 | MetaCyc_GJDE_3511_MONOMER | -
MNXR63990_i | 2 5'-deoxyadenosine + 2 L-methionine zwitterion + a [lipoyl-carrier protein] N6-lipoyl-L-lysine <=> 2 S-adenosyl-L-methionine + a [lipoyl-carrier protein] N6-octanoyl-L-lysine + 2 hydrogen sulfide | intracellular | 2.8.1.8 | MetaCyc_GJDE_4220_MONOMER or MetaCyc_GJDE_4595_MONOMER | -
MNXR63877_i | ATP + octanoate + lipoylprotein <=> diphosphate(3-) + AMP + a [lipoyl-carrier protein] N6-octanoyl-L-lysine | intracellular | - | - | -
MNXR63989_i | an octanoyl-[acp] + lipoylprotein <=> a [lipoyl-carrier protein] N6-octanoyl-L-lysine + holo-[acyl-carrier protein] | intracellular | 2.3.1.181 | MetaCyc_GJDE_4313_MONOMER | -
MNXR37888_i | H2O + a palmitoleoyl-[acp] <=> H(+) + holo-[acyl-carrier protein] + palmitoleate | intracellular | 3.1.2.14 | - | -
MNXR38095_i | UDP-N-acetyl-alpha-D-glucosamine(2-) + an (3R)-3-hydroxymyristoyl-[acp] <=> UDP-3-O-[(3R)-3-hydroxytetradecanoyl]-N-acetyl-alpha-D-glucosamine + holo-[acyl-carrier protein] | intracellular | 2.3.1.129 | MetaCyc_GJDE_804_MONOMER or MetaCyc_GJDE_4346_MONOMER | -
MNXR37884_i | CO(2) + a 3-oxo-myristoyl-[acp] + holo-[acyl-carrier protein] <=> a dodecanoyl-[acp] + a malonyl-[acp] | intracellular | 2.3.1.41 | MetaCyc_GJDE_2326_MONOMER | -
MNXR37881_i | CO(2) + a 3-oxo-octanoyl-[acp] + holo-[acyl-carrier protein] <=> a malonyl-[acp] + a hexanoyl-[acp] | intracellular | 2.3.1.41 | MetaCyc_GJDE_2326_MONOMER | -
MNXR24531_i | CoA + CO(2) + a 3-oxo-behenoyl-[acp] <=> icosanoyl-CoA(4-) + a malonyl-[acp] | intracellular | 2.3.1.41 | MetaCyc_GJDE_1063_MONOMER or MetaCyc_GJDE_2710_MONOMER or MetaCyc_GJDE_2715_MONOMER or MetaCyc_GJDE_4351_MONOMER or MetaCyc_GJDE_2326_MONOMER | -
MNXR37882_i | CO(2) + a 3-oxo-decanoyl-[acp] + holo-[acyl-carrier protein] <=> an octanoyl-[acp] + a malonyl-[acp] | intracellular | 2.3.1.41 | MetaCyc_GJDE_2326_MONOMER | -
MNXR63794_i | H(+) + an octanoyl-[acp] + malonyl-CoA <=> CoA + CO(2) + a 3-oxo-decanoyl-[acp] | intracellular | 2.3.1.41 | MetaCyc_GJDE_2710_MONOMER or MetaCyc_GJDE_2715_MONOMER or MetaCyc_GJDE_2326_MONOMER | -
MNXR23871_i | H(+) + NADPH + a 3-oxo-decanoyl-[acp] <=> NADP(+) + an (R)-3-hydroxydecanoyl-[acp] | intracellular | 1.1.1.100 | - | -
MNXR20342_i | H2O + a trans-Δ2-decenoyl-[acp] <=> an (R)-3-hydroxydecanoyl-[acp] | intracellular | 4.2.1.59 | - | -
squalene synthase | H(+) + 2 Farnesyl diphosphate + NADPH <=> 2 diphosphate(3-) + squalene + NADP(+) | intracellular | 2.5.1.21 | Cyan7425_4822 or MetaCyc_GJDE_4034_MONOMER or MetaCyc_GJDE_4669_MONOMER | -
MNXR19616_i | H(+) + NADPH + a 3-oxoacyl-[acp] <=> NADP(+) + a (3R)-3-hydroxyacyl-[acyl-carrier protein] | intracellular | 1.1.1.100 | - | -
MNXR19611_i | H2O + a trans-2-enoyl-[acyl-carrier protein] <=> a (3R)-3-hydroxyacyl-[acyl-carrier protein] | intracellular | 4.2.1.59 | MetaCyc_GJDE_4345_MONOMER | -
MNXR23932_i | H(+) + a 3-oxo-stearoyl-[acp] + NADPH <=> a (R)-3-hydroxystearoyl-[acp] + NADP(+) | intracellular | 1.1.1.100 | - | -
MNXR23933_i | a trans-octadec-2-enoyl-[acp] + H2O <=> a (R)-3-hydroxystearoyl-[acp] | intracellular | 4.2.1.59 | - | -
MNXR24130_i | H(+) + a 3-oxo-cis-Δ5-dodecenoyl-[acp] + NADPH <=> a 3R-hydroxy cis Δ5-dodecenoyl-[acp] + NADP(+) | intracellular | 1.1.1.100 | - | -
MNXR24131_i | a trans-Δ3-cis-Δ5-dodecenoyl-[acp] + H2O <=> a 3R-hydroxy cis Δ5-dodecenoyl-[acp] | intracellular | 4.2.1.59 | MetaCyc_GJDE_4345_MONOMER | -
MNXR20965_i | H(+) + a 3-oxo-cis-Δ7-tetradecenoyl-[acp] + NADPH <=> a 3R-hydroxy cis Δ7-tetradecenoyl-[acp] + NADP(+) | intracellular | 1.1.1.100 | - | -
MNXR20966_i | a 3R-hydroxy cis Δ7-tetradecenoyl-[acp] <=> a trans-Δ3-cis-Δ7-tetradecenoyl-[acp] + H2O | intracellular | 4.2.1.59 | - | -
MNXR20967_i | H(+) + a trans-Δ3-cis-Δ7-tetradecenoyl-[acp] + NADPH <=> a cis-Δ7-tetradecenoyl-[acp] + NADP(+) | intracellular | 1.3.1.10 | MetaCyc_GJDE_4126_MONOMER | -
MNXR37316_i | a 3-oxo-cis-Δ9-hexadecenoyl-[acp] + CO(2) + holo-[acyl-carrier protein] <=> a cis-Δ7-tetradecenoyl-[acp] + a malonyl-[acp] | intracellular | 2.3.1.41 | MetaCyc_GJDE_2326_MONOMER | -
MNXR37883_i | CO(2) + a 3-oxo-dodecanoyl-[acp] + holo-[acyl-carrier protein] <=> a decanoyl-[acp] + a malonyl-[acp] | intracellular | 2.3.1.41 | MetaCyc_GJDE_2326_MONOMER | -
MNXR63795_i | H(+) + a decanoyl-[acp] + malonyl-CoA <=> CoA + CO(2) + a 3-oxo-dodecanoyl-[acp] | intracellular | 2.3.1.41 | MetaCyc_GJDE_2710_MONOMER or MetaCyc_GJDE_2715_MONOMER or MetaCyc_GJDE_2326_MONOMER | -
MNXR23874_i | H(+) + NADPH + a 3-oxo-dodecanoyl-[acp] <=> a (R)-3-hydroxydodecanoyl-[acp] + NADP(+) | intracellular | 1.1.1.100 | - | -
MNXR23875_i | H2O + a trans dodec-2-enoyl-[acp] <=> a (R)-3-hydroxydodecanoyl-[acp] | intracellular | 4.2.1.59 | - | -
MNXR20969_i | H(+) + a 3-oxo-cis-Δ9-hexadecenoyl-[acp] + NADPH <=> a 3R-hydroxy cis Δ9-hexadecenoyl-[acp] + NADP(+) | intracellular | 1.1.1.100 | - | -
MNXR20970_i | a 3R-hydroxy cis Δ9-hexadecenoyl-[acp] <=> a trans-Δ3-cis-Δ9-hexadecenoyl-[acp] + H2O | intracellular | 4.2.1.59 | - | -
MNXR20971_i | H(+) + a trans-Δ3-cis-Δ9-hexadecenoyl-[acp] + NADPH <=> NADP(+) + a palmitoleoyl-[acp] | intracellular | 1.3.1.10 | MetaCyc_GJDE_4126_MONOMER | -
MNXR36778_i | a 3-oxo-cis-vaccenoyl-[acp] + CO(2) + holo-[acyl-carrier protein] <=> a palmitoleoyl-[acp] + a malonyl-[acp] | intracellular | 2.3.1.179 | - | -
MNXR64018_i | a cis-delta19-C38:1-[acp] + a malonyl-[acp] <=> a cis-delta21-3-oxo-C40:1-[acp] + CO(2) + holo-[acyl-carrier protein] | intracellular | 2.3.1.41 | MetaCyc_GJDE_2326_MONOMER | -
MNXR37887_i | H2O + a palmitoyl-[acp] <=> H(+) + palmitate + holo-[acyl-carrier protein] | intracellular | 3.1.2.14 | - | -
MNXR63775_i | H2O + a stearoyl-[acp] <=> H(+) + stearate + holo-[acyl-carrier protein] | intracellular | 3.1.2.14 | - | -
RXN3O-1803 | a palmitoyl-[acp] + a malonyl-[acp] <=> a 3-oxo-stearoyl-[acp] + CO(2) + holo-[acyl-carrier protein] | intracellular | - | MetaCyc_GJDE_2326_MONOMER | -
MNXR63788_i | H(+) + a palmitoyl-[acp] + malonyl-CoA <=> a 3-oxo-stearoyl-[acp] + CoA + CO(2) | intracellular | 2.3.1.41 | MetaCyc_GJDE_2710_MONOMER or MetaCyc_GJDE_2715_MONOMER or MetaCyc_GJDE_2326_MONOMER | -
pyruvate:NAD+ 2-oxidoreductase (CoA-acetylating) | CoA + pyruvate + NAD(+) <=> NADH(2-) + CO(2) + acetyl-CoA(4-) | intracellular | 1.2.1.-, 1.2.1.51, 1.2.4.1, 1.8.1.4, 2.3.1.12 | Cyan7425_0984 or Cyan7425_4977 or Cyan7425_5041 or Cyan7425_5126 or MetaCyc_GJDE_4886_MONOMER | -
Acetyl-CoA:carbon-dioxide ligase (ADP-forming) | acetyl-CoA(4-) + Carboxybiotin-carboxyl-carrier protein <=> malonyl-CoA(5-) + Holo-[carboxylase] | intracellular | 6.4.1.2 | Cyan7425_0400 or Cyan7425_0680 or Cyan7425_1480 or Cyan7425_3866 | -
biotin-carboxyl-carrier-protein:carbon-dioxide ligase (ADP-forming) | ATP + bicarbonate + Holo-[carboxylase] <=> Carboxybiotin-carboxyl-carrier protein + ADP + phosphate | intracellular | 6.3.4.14 | Cyan7425_1480 or Cyan7425_0400 or Cyan7425_0680 or Cyan7425_3866 | -
acetyl-CoA:acetoin O-acetyltransferase | H(+) + NADH(2-) + acetyl-CoA(4-) + acetaldehyde <=> CoA + acetoin + NAD(+) | intracellular | 2.3.1.190 | - | -
2-Oxoglutarate dehydrogenase complex | CoA + 2-oxoglutarate + NAD(+) <=> NADH(2-) + CO(2) + succinyl-CoA(5-) | intracellular | 1.2.1.52, 1.2.4.2, 1.8.1.4, 2.3.1.61 | Cyan7425_5041 | -
2-oxoglutarate:[dihydrolipoyllysine-residue succinyltransferase]-lipoyllysine 2-oxidoreductase (decarboxylating, acceptor-succinylating) | 2 H(+) + 2-oxoglutarate + Enzyme N6-(lipoyl)lysine <=> CO(2) + [Dihydrolipoyllysine-residue succinyltransferase] S-succinyldihydrolipoyllysine | intracellular | 1.2.4.2 | Cyan7425_5041 | -
RXN-13158.c | NAD(+) + (2R,3S)-3-isopropylmalate(2-) <=> NADH(2-) + CO(2) + 4-methyl-2-oxopentanoate | intracellular | 1.1.1.85 | Cyan7425_2577 or MetaCyc_GJDE_2405_MONOMER | -
MNXR62640_i | 2 H(+) + 2-Methyl-4-amino-5-hydroxymethylpyrimidine diphosphate + 2-(2-carboxy-4-methylthiazol-5-yl)ethyl phosphate <=> diphosphate(3-) + CO(2) + thiamine(1+) monophosphate(2-) | intracellular | 2.5.1.3 | MetaCyc_GJDE_2347_MONOMER | -
MNXR62641_i | 2 H(+) + 2-Methyl-4-amino-5-hydroxymethylpyrimidine diphosphate + (R,Z)- 2-(2-carboxy-4-methylthiazol-5(2H)-ylidene)ethyl phosphate <=> diphosphate(3-) + CO(2) + thiamine(1+) monophosphate(2-) | intracellular | 2.5.1.3 | MetaCyc_GJDE_2347_MONOMER | -
MNXR63796_i | H(+) + a dodecanoyl-[acp] + malonyl-CoA <=> CoA + CO(2) + a 3-oxo-myristoyl-[acp] | intracellular | 2.3.1.41 | MetaCyc_GJDE_2710_MONOMER or MetaCyc_GJDE_2715_MONOMER or MetaCyc_GJDE_2326_MONOMER | -
MNXR23878_i | H(+) + NADPH + a 3-oxo-myristoyl-[acp] <=> NADP(+) + an (3R)-3-hydroxymyristoyl-[acp] | intracellular | 1.1.1.100 | - | -
MNXR23879_i | H2O + a trans tetradec-2-enoyl-[acp] <=> an (3R)-3-hydroxymyristoyl-[acp] | intracellular | 4.2.1.59 | - | -
MNXR38093_i | H(+) + UDP-2,3-bis(3-hydroxytetradecanoyl)-D-glucosamine(2-) + holo-[acyl-carrier protein] <=> UDP-3-O-[(3R)-3-hydroxytetradecanoyl]-D-glucosamine(1-) + an (3R)-3-hydroxymyristoyl-[acp] | intracellular | 2.3.1.191 | MetaCyc_GJDE_801_MONOMER or MetaCyc_GJDE_803_MONOMER | -
MNXR23882_i | H(+) + NADPH + a 3-oxo-palmitoyl-[acp] <=> an (R)-3-hydroxypalmitoyl-[acp] + NADP(+) | intracellular | 1.1.1.100 | - | -
MNXR20008_i | H2O + a trans hexadecenoyl-[acp] <=> an (R)-3-hydroxypalmitoyl-[acp] | intracellular | 4.2.1.59 | - | -
MNXR63376_i | 2 H(+) + dioxygen + NADPH + Pheophorbide a <=> red chlorophyll catabolite + NADP(+) | intracellular | 1.14.12.20 | MetaCyc_GJDE_2758_MONOMER | -
MNXR62581_i | H(+) + plastoquinone-9 + NADPH <=> plastoquinol-9 + NADP(+) | intracellular | 1.6.5.2 | MetaCyc_GJDE_2739_MONOMER | -
Plastoquinol:oxidized-plastocyanin oxidoreductase | 2 H(+) + plastoquinol-9 + 2 an oxidized plastocyanin <=> 4 H(+) + plastoquinone-9 + 2 a reduced plastocyanin | intracellular | 1.10.9.1, 1.10.99.1 | - | -
MNXR22015_i | plastoquinol-9 + 9,9',15-tri-cis-zeta-carotene <=> plastoquinone-9 + 15,9'-di-cis-phytofluene | intracellular | 1.3.5.5 | MetaCyc_GJDE_4033_MONOMER | -
MNXR22014_i | plastoquinol-9 + 15,9'-di-cis-phytofluene <=> plastoquinone-9 + 15-cis-phytoene | intracellular | 1.3.5.5 | MetaCyc_GJDE_4033_MONOMER | -
MNXR26753_i | 2 plastoquinol-9 + dioxygen <=> 2 plastoquinone-9 + 2 H2O + 4 hnu | intracellular | 1.10.3.9 | MetaCyc_GJDE_21_MONOMER or MetaCyc_GJDE_419_MONOMER or MetaCyc_GJDE_675_MONOMER or MetaCyc_GJDE_891_MONOMER or MetaCyc_GJDE_1301_MONOMER or MetaCyc_GJDE_1603_MONOMER or MetaCyc_GJDE_4876_MONOMER | -
plastocyanin:ferredoxin oxidoreductase (light-dependent) | reduced ferredoxin + an oxidized plastocyanin <=> oxidized ferredoxin + hnu + a reduced plastocyanin | intracellular | 1.97.1.12 | MetaCyc_GJDE_4089_MONOMER | -
ferredoxin:thioredoxin disulfide oxidoreductase | thioredoxin + 2 oxidized ferredoxin <=> thioredoxin disulfide + 2 reduced ferredoxin | intracellular | 1.8.7.2 | MetaCyc_GJDE_2330_MONOMER or MetaCyc_GJDE_4529_MONOMER | -
L-glutamate:ferredoxin oxidoreductase (deaminating) | 3 H(+) + NH4(+) + 2 reduced ferredoxin + 2-oxoglutarate <=> 2 oxidized ferredoxin + H2O + L-glutamate | intracellular | 1.4.7.1 | MetaCyc_GJDE_333_MONOMER | -
hydrogen:ferredoxin oxidoreductase | 2 H(+) + reduced ferredoxin <=> oxidized ferredoxin + H2 | intracellular | 1.12.7.2, 1.12.99.- | - | -
Ferredoxin:NADP+ oxidoreductase | H(+) + 2 reduced ferredoxin + NADP(+) <=> 2 oxidized ferredoxin + NADPH | intracellular | 1.18.1.2 | - | -
MNXR61467_i | reduced ferredoxin + biliverdin(2-) <=> (3Z)-phycocyanobilin + oxidized ferredoxin | intracellular | 1.3.7.5 | MetaCyc_GJDE_4692_MONOMER | -
MNXR63898_i | 2 H(+) + H2 + a menaquinone <=> 2 H(+) + a menaquinol | intracellular | 1.12.99.6 | MetaCyc_GJDE_3885_MONOMER | -
MNXR52452_i | a menaquinol + oxaloacetate <=> a menaquinone + (S)-malate | intracellular | 1.1.5.4 | - | -
MNXR63934_i | protoporphyrinogen(2-) + 3 a menaquinone <=> 3 a menaquinol + Protoporphyrin | intracellular | 1.3.5.3 | - | -
MNXR52112_i | succinate(2-) + a menaquinone <=> a menaquinol + fumarate(2-) | intracellular | 1.3.5.4 | MetaCyc_GJDE_1388_MONOMER | -
succinate:acceptor oxidoreductase | AH2 + fumarate(2-) <=> succinate(2-) + an oxidized electron acceptor | intracellular | 1.3.99.1 | Cyan7425_1283 or Cyan7425_1569 or MetaCyc_GJDE_1100_MONOMER or MetaCyc_GJDE_1388_MONOMER | -
MNXR57578_i | 2 H(+) + 2-iminoacetate + 5'-deoxyadenosine + L-methionine zwitterion + 4-methylphenol + an oxidized electron acceptor <=> S-adenosyl-L-methionine + AH2 + L-tyrosine zwitterion | intracellular | 4.1.99.19 | - | -
(R)-2-hydroxy-acid:acceptor 2-oxidoreductase | pyruvate + AH2 <=> (R)-lactate + an oxidized electron acceptor | intracellular | 1.1.99.6 | MetaCyc_GJDE_2556_MONOMER | -
MNXR63289_i | H(+) + 2-acetyllactate + an oxidized electron acceptor <=> CO(2) + butane-2,3-dione + AH2 | intracellular | - | - | -
NADH:acceptor oxidoreductase | H(+) + NADH(2-) + an oxidized electron acceptor <=> AH2 + NAD(+) | intracellular | 1.6.99.3, 1.6.99.5 | MetaCyc_GJDE_649_MONOMER or MetaCyc_GJDE_1295_MONOMER or MetaCyc_GJDE_1438_MONOMER or MetaCyc_GJDE_1439_MONOMER or MetaCyc_GJDE_1485_MONOMER or MetaCyc_GJDE_3225_MONOMER or MetaCyc_GJDE_3244_MONOMER or MetaCyc_GJDE_3894_MONOMER or MetaCyc_GJDE_4554_MONOMER or MetaCyc_GJDE_4707_MONOMER or MetaCyc_GJDE_4708_MONOMER or MetaCyc_GJDE_5063_MONOMER or MetaCyc_GJDE_5064_MONOMER or MetaCyc_GJDE_404_MONOMER or MetaCyc_GJDE_1486_MONOMER or MetaCyc_GJDE_1487_MONOMER or MetaCyc_GJDE_1488_MONOMER or MetaCyc_GJDE_4017_MONOMER or MetaCyc_GJDE_4018_MONOMER | -
MNXR58323_i | 2 H2O + linoleate + an oxidized electron acceptor <=> AH2 + oleate + dioxygen | intracellular | 1.14.19.-, 1.14.19.6 | MetaCyc_GJDE_88_MONOMER or MetaCyc_GJDE_823_MONOMER or MetaCyc_GJDE_2703_MONOMER or MetaCyc_GJDE_2706_MONOMER or MetaCyc_GJDE_2707_MONOMER or MetaCyc_GJDE_4104_MONOMER or MetaCyc_GJDE_4952_MONOMER or MetaCyc_GJDE_5057_MONOMER or MetaCyc_GJDE_5077_MONOMER | -
MNXR62055_i | H2O + 3-demethylubiquinol-8 + an oxidized electron acceptor <=> 5-methoxy-2-methyl-3-octaprenylhydroquinone + AH2 + dioxygen | intracellular | 1.14.-.- | MetaCyc_GJDE_1939_MONOMER | -
MNXR36762_i | H(+) + 5-methoxy-2-methyl-3-octaprenylhydroquinone + S-adenosyl-L-homocysteine <=> S-adenosyl-L-methionine + 6-methoxy-2-octaprenylhydroquinone | intracellular | 2.1.1.201 | MetaCyc_GJDE_2614_MONOMER | -
MNXR36761_i | H2O + NADP(+) + 6-methoxy-2-octaprenylhydroquinone <=> H(+) + 2-methoxy-6-(all-trans-octaprenyl)phenol + dioxygen + NADPH | intracellular | 1.14.13.- | MetaCyc_GJDE_1939_MONOMER | -
MNXR19333_i | nitroethane + dioxygen <=> nitrite + acetaldehyde + MNXM9214_i | intracellular | 1.13.12.16 | MetaCyc_GJDE_2810_MONOMER | -
MNXR62271_i | ethanol + L-glutamine residue <=> an ubiquinol + acetaldehyde | intracellular | 1.1.5.5 | MetaCyc_GJDE_1680_MONOMER or MetaCyc_GJDE_1820_MONOMER or MetaCyc_GJDE_3014_MONOMER or MetaCyc_GJDE_3892_MONOMER | -
MNXR63912_i | H(+) + NADH(2-) + L-glutamine residue <=> an ubiquinol + NAD(+) | intracellular | 1.6.5.3, 1.6.5.9 | MetaCyc_GJDE_404_MONOMER or MetaCyc_GJDE_1486_MONOMER or MetaCyc_GJDE_1487_MONOMER or MetaCyc_GJDE_1488_MONOMER or MetaCyc_GJDE_4017_MONOMER or MetaCyc_GJDE_4018_MONOMER | -
MNXR61961_i | beta-D-glucose + L-glutamine residue <=> an ubiquinol + D-glucono-1,5-lactone | intracellular | 1.1.5.2 | - | -
MNXR63906_i | 4 H(+) + 2 H2O + 2 L-glutamine residue <=> 4 H(+) + 2 an ubiquinol + dioxygen | intracellular | 1.10.3.- | MetaCyc_GJDE_3839_MONOMER or MetaCyc_GJDE_3840_MONOMER | -
MNXR62587_i | 5 H(+) + 2 H2O + 2 L-glutamine residue <=> 5 H(+) + 2 an ubiquinol + dioxygen | intracellular | 1.10.3.10, 1.10.3.11 | MetaCyc_GJDE_3839_MONOMER or MetaCyc_GJDE_3840_MONOMER | -
MNXR64189_i | succinate(2-) + L-glutamine residue <=> an ubiquinol + fumarate(2-) | intracellular | 1.3.5.1 | MetaCyc_GJDE_1100_MONOMER | -
MNXR62045_i | 5 H(+) + NADH(2-) + L-glutamine residue <=> 4 H(+) + an ubiquinol + NAD(+) | intracellular | 1.6.5.3 | MetaCyc_GJDE_404_MONOMER or MetaCyc_GJDE_1486_MONOMER or MetaCyc_GJDE_1487_MONOMER or MetaCyc_GJDE_1488_MONOMER or MetaCyc_GJDE_2491_MONOMER or MetaCyc_GJDE_3888_MONOMER or MetaCyc_GJDE_3895_MONOMER or MetaCyc_GJDE_4017_MONOMER or MetaCyc_GJDE_4018_MONOMER or MetaCyc_GJDE_3893_MONOMER | -
MNXR63948_i | (S)-dihydroorotate + L-glutamine residue <=> an ubiquinol + orotate | intracellular | 1.3.5.2, 1.3.99.11 | MetaCyc_GJDE_4215_MONOMER | -
MNXR61449_i | 2 a reduced c-type cytochrome + L-glutamine residue <=> an ubiquinol + 2 ferricytochrome c | intracellular | 1.10.2.2 | - | -
MNXR61914_i | 2 H2O + 4 ferricytochrome c <=> 4 a reduced c-type cytochrome + dioxygen | intracellular | 1.9.3.1 | MetaCyc_GJDE_1030_MONOMER or MetaCyc_GJDE_3796_MONOMER or MetaCyc_GJDE_1028_MONOMER or MetaCyc_GJDE_1029_MONOMER or MetaCyc_GJDE_3797_MONOMER or MetaCyc_GJDE_3798_MONOMER | -
alkane,reduced-flavoprotein:oxygen oxidoreductase (RH-hydroxylating) | H2O + an oxidized flavoprotein + a primary alcohol <=> a reduced flavoprotein + A + dioxygen | intracellular | 1.14.14.1 | MetaCyc_GJDE_2247_MONOMER or MetaCyc_GJDE_3868_MONOMER | -
MNXR61712_i | an N-acetyl-β-D-hexosaminide + H2O <=> an N-acetyl-β-D-hexosamine + A | intracellular | 3.2.1.52 | MetaCyc_GJDE_652_MONOMER | -
MNXR22215_i | 2 Fe(2+) + 2 dioxygen <=> 2 Fe(3+) + 2 superoxide | intracellular | - | - | -
MNXR62621_i | H(+) + Fe(2+) + hydrogen peroxide <=> Fe(3+) + H2O + hydroxyl | intracellular | - | - | -
MNXR62372_i | H(+) + 8-oxo-dGTP <=> dGTP(3-) + hydroxyl | intracellular | - | - | -
MNXR62371_i | H(+) + 8-oxo-GTP <=> GTP + hydroxyl | intracellular | - | - | -
MNXR24366_i | H2O + dGTP(3-) + an oxidized flavodoxin <=> a reduced flavodoxin + GTP | intracellular | - | - | -
MNXR24363_i | H2O + dCTP(3-) + an oxidized flavodoxin <=> a reduced flavodoxin + CTP(3-) | intracellular | - | - | -
MNXR24364_i | H2O + an oxidized flavodoxin + dUTP(3-) <=> UTP (3-) + a reduced flavodoxin | intracellular | - | - | -
MNXR24365_i | H2O + dATP + an oxidized flavodoxin <=> ATP + a reduced flavodoxin | intracellular | - | - | -
RXN-13837 | 7-oxoheptanoyl-[acyl-carrier-protein]: + an oxidized flavodoxin + H2O <=> a pimelyl-[acp] + a reduced flavodoxin + H(+) | intracellular | - | - | -
MNXR37414_i | H(+) + a pimelyl-[acp] + L-alanine zwitterion <=> 8-amino-7-oxononanoic acid zwitterion + CO(2) + holo-[acyl-carrier protein] | intracellular | 2.3.1.47 | MetaCyc_GJDE_291_MONOMER | -
MNXR37880_i | CO(2) + a 3-oxo-hexanoyl-[acp] + holo-[acyl-carrier protein] <=> a butyryl-[acp] + a malonyl-[acp] | intracellular | 2.3.1.41 | MetaCyc_GJDE_2326_MONOMER | -
MNXR63792_i | H(+) + a butyryl-[acp] + malonyl-CoA <=> CoA + CO(2) + a 3-oxo-hexanoyl-[acp] | intracellular | 2.3.1.41 | MetaCyc_GJDE_2710_MONOMER or MetaCyc_GJDE_2715_MONOMER or MetaCyc_GJDE_2326_MONOMER | -
MNXR23864_i | H(+) + NADPH + a 3-oxo-hexanoyl-[acp] <=> an (R)-3-hydroxyhexanoyl-[acp] + NADP(+) | intracellular | 1.1.1.100 | - | -
MNXR23865_i | H2O + a trans hex-2-enoyl-[acp] <=> an (R)-3-hydroxyhexanoyl-[acp] | intracellular | 4.2.1.59 | - | -
MNXR23868_i | H(+) + NADPH + a 3-oxo-octanoyl-[acp] <=> a (R)-3-hydroxyoctanoyl-[acp] + NADP(+) | intracellular | 1.1.1.100 | - | -
MNXR20007_i | H2O + a trans oct-2-enoyl-[acp] <=> a (R)-3-hydroxyoctanoyl-[acp] | intracellular | 4.2.1.59 | - | -
MNXR23861_i | H(+) + NADPH + an acetoacetyl-[acp] <=> NADP(+) + a (R)-3-hydroxybutanoyl-[acp] | intracellular | 1.1.1.100 | - | -
MNXR20006_i | H2O + a crotonyl-[acp] <=> a (R)-3-hydroxybutanoyl-[acp] | intracellular | 4.2.1.59 | - | -
MNXR24265_i | 3 H(+) + methyl-1,4-benzoquinone + NADPH <=> methyl-1,4-benzoquinol + NADP(+) | intracellular | 1.6.5.- | MetaCyc_GJDE_2739_MONOMER | -
NADPH:quinone oxidoreductase | H(+) + a quinone + NADPH <=> a quinol + NADP(+) | intracellular | 1.6.5.10, 1.6.5.2 | MetaCyc_GJDE_2739_MONOMER | -
MNXR37177_i | a quinone + (S)-malate <=> a quinol + oxaloacetate | intracellular | 1.1.5.4 | MetaCyc_GJDE_3467_MONOMER | -
MNXR6776_i | oxaloacetate + phosphate <=> bicarbonate + phosphoenolpyruvate | intracellular | 4.1.1.31 | MetaCyc_GJDE_2042_MONOMER | -
MNXR61852_i | H(+) + ADP + phosphate + malonyl-CoA <=> acetyl-CoA(4-) + ATP + bicarbonate | intracellular | 6.4.1.2 | MetaCyc_GJDE_486_MONOMER or MetaCyc_GJDE_1299_MONOMER or MetaCyc_GJDE_3705_MONOMER or MetaCyc_GJDE_205_MONOMER | -
Cyanate aminohydrolase | H(+) + 2 CO(2) + NH4(+) <=> 3 H(+) + isocyanic acid + bicarbonate | intracellular | 4.2.1.104 | MetaCyc_GJDE_101_MONOMER | -
MNXR20175_i | H(+) + a carboxylated-biotinylated [BCCP dimer] + ADP + phosphate <=> ATP + bicarbonate + a biotinylated [BCCP dimer] | intracellular | 6.3.4.14 | MetaCyc_GJDE_1299_MONOMER | -
R07641 | 2 H(+) + carbamoyl phosphate(2-) + 2 ADP + phosphate <=> NH4(+) + 2 ATP + bicarbonate | intracellular | 6.3.4.16, 6.3.5.5 | MetaCyc_GJDE_1491_MONOMER or MetaCyc_GJDE_1762_MONOMER | -
MNXR22361_i | H(+) + 3-oxo-24-(isopropanoyl)-cholest-4,24-dien-26-oyl-CoA + ADP + phosphate <=> 3-oxo-24-ethyl-cholest-4,24-dien-26-oyl-CoA + ATP + bicarbonate | intracellular | 6.4.1.- | - | -
MNXR62687_i | 3-oxo-24-ethyl-cholest-4,24-dien-26-oyl-CoA + AH2 <=> 3-oxo-24-ethyl-cholest-4-en-26-oyl-CoA + an oxidized electron acceptor | intracellular | 1.3.99.- | - | -
MNXR22363_i | 2 H(+) + 3-oxo-24-ethyl-cholest-4-en-26-oate + CoA + ATP <=> 3-oxo-24-ethyl-cholest-4-en-26-oyl-CoA + diphosphate(3-) + AMP | intracellular | 6.2.1.- | - | -
MNXR61858_i | diphosphate(3-) + AMP + a 2,3,4-saturated fatty acyl CoA <=> CoA + ATP + a 2,3,4-saturated fatty acid | intracellular | 6.2.1.3 | - | -
MNXR64144_i | H2O + fatty aldehyde + NAD(+) <=> 2 H(+) + NADH(2-) + a 2,3,4-saturated fatty acid | intracellular | 1.2.1.- | - | -
L-Histidinol:NAD+ oxidoreductase | 3 H(+) + 2 NADH(2-) + L-histidine zwitterion <=> L-histidinol(1+) + H2O + 2 NAD(+) | intracellular | 1.1.1.23 | Cyan7425_5103 or MetaCyc_GJDE_4948_MONOMER | -
MNXR61444_i | H(+) + NADH(2-) + 3-oxo-fatty acyl-CoA(4-) <=> a (3S)-3-hydroxyacyl-CoA + NAD(+) | intracellular | 1.1.1.211, 1.1.1.35 | MetaCyc_GJDE_2892_MONOMER | -
MNXR20333_i | H2O + a trans-2-enoyl-CoA <=> a (3S)-3-hydroxyacyl-CoA | intracellular | 4.2.1.17, 4.2.1.74 | MetaCyc_GJDE_2892_MONOMER | -
MNXR20609_i | a (3R)-3-hydroxyacyl-CoA <=> a (3S)-3-hydroxyacyl-CoA | intracellular | 5.1.2.3 | MetaCyc_GJDE_2892_MONOMER | -
MNXR62675_i | H(+) + NADH(2-) + propanoyl-CoA <=> CoA + NAD(+) + propanal | intracellular | 1.2.1.- | MetaCyc_GJDE_3892_MONOMER | -
RXN66-479 | phytenal: C20H38O + NAD(+) + H2O <=> phytenate: C20H37O2 + NADH(2-) + 2 H(+) | intracellular | - | - | -
MNXR22914_i | H(+) + NADH(2-) + 3-methylthiopropanal <=> 3-methylthiopropanol + NAD(+) | intracellular | 1.1.1.1 | MetaCyc_GJDE_1680_MONOMER or MetaCyc_GJDE_1820_MONOMER or MetaCyc_GJDE_3014_MONOMER or MetaCyc_GJDE_3892_MONOMER | -
Secondary_alcohol:NAD+ oxidoreductase | H(+) + NADH(2-) + ketone <=> a secondary alcohol + NAD(+) | intracellular | 1.1.1.1, 1.1.1.- | MetaCyc_GJDE_1680_MONOMER or MetaCyc_GJDE_1820_MONOMER or MetaCyc_GJDE_3014_MONOMER or MetaCyc_GJDE_3689_MONOMER or MetaCyc_GJDE_3892_MONOMER | -
MNXR21100_i | H(+) + NADH(2-) + 3-methoxy-4-hydroxyphenylglycolaldehyde <=> 3-methoxy-4-hydroxyphenylglycol + NAD(+) | intracellular | 1.1.1.1 | MetaCyc_GJDE_1680_MONOMER or MetaCyc_GJDE_1820_MONOMER or MetaCyc_GJDE_3014_MONOMER or MetaCyc_GJDE_3892_MONOMER | -
RXN66-478 | phytol + NAD(+) <=> phytenal: C20H38O + NADH(2-) + H(+) | intracellular | - | MetaCyc_GJDE_1680_MONOMER or MetaCyc_GJDE_1820_MONOMER or MetaCyc_GJDE_3014_MONOMER or MetaCyc_GJDE_3892_MONOMER | -
3-Methylbutanol:NAD(P) oxidoreductase | H(+) + NADH(2-) + 3-methylbutanal <=> isoamylol + NAD(+) | intracellular | 1.1.1.1, 1.1.1.265 | MetaCyc_GJDE_1680_MONOMER or MetaCyc_GJDE_1820_MONOMER or MetaCyc_GJDE_3014_MONOMER or MetaCyc_GJDE_3892_MONOMER | -
MNXR61938_i | DNA + NAD(+) + (deoxynucleotides)(m) <=> AMP + beta-nicotinamide D-ribonucleotide + (deoxynucleotides)(m) | intracellular | 6.5.1.2 | MetaCyc_GJDE_482_MONOMER | -
MNXR22689_i | H(+) + NADH(2-) + 3-indoleglycolaldehyde <=> NAD(+) + indole-3-glycol | intracellular | 1.1.1.1 | MetaCyc_GJDE_1680_MONOMER or MetaCyc_GJDE_1820_MONOMER or MetaCyc_GJDE_3014_MONOMER or MetaCyc_GJDE_3892_MONOMER | -
MNXR22890_i | H(+) + NADH(2-) + isobutyraldehyde <=> isobutanol + NAD(+) | intracellular | 1.1.1.1 | MetaCyc_GJDE_1680_MONOMER or MetaCyc_GJDE_1820_MONOMER or MetaCyc_GJDE_3014_MONOMER or MetaCyc_GJDE_3892_MONOMER | -